One subsystem of SRR9206474.asm1 (Gibbons-Lab/2021_microbiome_course_data), a genome-scale metabolic model of an organism or community that the file does not name: 21 reactions and 21 genes.
The model file names no subsystems; reactions are grouped by the subsystem or pathway that their identifiers have in BiGG, VMH, KEGG or MetaCyc, so a group may be only a fragment of its pathway.

reaction | equation | compartment | EC | gene rule | PMID
L 3 aminoisobutyrate transaminase | L-Alanine + (S)-Methylmalonate semialdehyde ⇌ L-3-Amino-isobutanoate + Pyruvate | cytosol | - | k141_1501_40 | -
2-aceto-2-hydroxybutanoate synthase | 2-Oxobutanoate + H+ + Pyruvate → (S)-2-Aceto-2-hydroxybutanoate + CO2 | cytosol | 2.2.1.6 | k141_3291_32 or k141_483_27 or k141_636_128 or (k141_3174_21 and k141_3291_32) or (k141_3174_21 and k141_636_128) | -
Ketol-acid reductoisomerase (2-Acetolactate) | (S)-2-Aceto-2-hydroxybutanoate + H+ + NADPH ⇌ (R)-2,3-Dihydroxy-3-methylpentanoate + NADP+ | cytosol | 1.1.1.86 | k141_636_125 | -
Dihydroxy-acid dehydratase (2,3-dihydroxy-3-methylpentanoate) | (R)-2,3-Dihydroxy-3-methylpentanoate → (S)-3-Methyl-2-oxopentanoate + H2O | cytosol | 4.2.1.9 | k141_636_129 | -
Isoleucine transaminase | 2-Oxoglutarate + L-Isoleucine ⇌ (S)-3-Methyl-2-oxopentanoate + L-Glutamate | cytosol | 2.6.1.42 | k141_484_19 | -
Leucine transaminase | 2-Oxoglutarate + L-Leucine ⇌ 4-Methyl-2-oxopentanoate + L-Glutamate | cytosol | 2.6.1.42, 2.6.1.6, 2.6.1.67 | k141_484_19 | -
Valine transaminase | 2-Oxoglutarate + L-Valine ⇌ 3-Methyl-2-oxobutanoate + L-Glutamate | cytosol | 2.6.1.42, 2.6.1.6 | k141_2676_35 or k141_484_19 | -
2-isopropylmalate synthase | 3-Methyl-2-oxobutanoate + Acetyl-CoA + H2O → 3-Carboxy-3-hydroxy-4-methylpentanoate + CoA + H+ | cytosol | 2.3.3.13 | k141_533_12 or k141_533_15 | -
2-isopropylmalate hydratase | 2-Isopropylmaleate + H2O ⇌ 3-Carboxy-3-hydroxy-4-methylpentanoate | cytosol | 4.2.1.33 | k141_533_13 or k141_533_14 or (k141_533_13 and k141_533_14) | -
Valine-pyruvate aminotransferase | 3-Methyl-2-oxobutanoate + L-Alanine ⇌ Pyruvate + L-Valine | cytosol | 2.6.1.66 | k141_1100_29 | -
Acetolactate synthase | H+ + 2 Pyruvate → (S)-2-Acetolactate + CO2 | cytosol | 2.2.1.6 | k141_3291_32 or k141_483_27 or k141_636_128 or (k141_3174_21 and k141_3291_32) or (k141_3174_21 and k141_636_128) | -
Ketol-acid reductoisomerase (2,3-dihydroxy-3-methylbutanoate) | (R)-2,3-Dihydroxy-3-methylbutanoate + NADP+ ⇌ (S)-2-Acetolactate + H+ + NADPH | cytosol | 1.1.1.383, 1.1.1.86 | k141_636_125 | -
Dihydroxy-acid dehydratase (2,3-dihydroxy-3-methylbutanoate) | (R)-2,3-Dihydroxy-3-methylbutanoate → 3-Methyl-2-oxobutanoate + H2O | cytosol | 4.2.1.9 | k141_636_129 | -
IBHH | 2 methylbutyraldehyde + NADH ⇌ H+ + Isobutanol + NAD+ | cytosol | - | k141_519_3 | -
3-isopropylmalate dehydrogenase | 3-Carboxy-2-hydroxy-4-methylpentanoate + NAD+ → 3-Carboxy-4-methyl-2-oxopentanoate + H+ + NADH | cytosol | 1.1.1.85 | k141_533_16 or k141_636_122 | -
2-Oxo-4-methyl-3-carboxypentanoate decarboxylation | 3-Carboxy-4-methyl-2-oxopentanoate + H+ → 4-Methyl-2-oxopentanoate + CO2 | cytosol | 1.1.1.85 | k141_533_16 or k141_636_122 (can also be spontaneous) | -
3-isopropylmalate dehydratase | 3-Carboxy-2-hydroxy-4-methylpentanoate ⇌ 2-Isopropylmaleate + H2O | cytosol | 4.2.1.33 | k141_533_13 or k141_533_14 or (k141_533_13 and k141_533_14) | -
Isovaleryl CoA synthetase | 3-Methylbutanoic acid + ATP + CoA → AMP + Isovaleryl-CoA + Diphosphate | cytosol | - | k141_1864_3 | -
MB2CFO | FAD + 2-methylbutanoyl-CoA → Trans-2-Methylbut-2-enoyl-CoA + FADH2 + 4 H+ | cytosol | - | k141_3291_21 | -
L-threonine deaminase | L-Threonine → 2-Oxobutanoate + Ammonium | cytosol | 4.3.1.19 | k141_3008_94 or k141_3174_58 or k141_636_128 | -
Isoleucine biosynthesi step i | 2-Oxobutanoate + Hydroxy ethyl Thiamin diphosphate → (S)-2-Aceto-2-hydroxybutanoate + Thiamine diphosphate | cytosol | - | k141_636_128 | -

Subsystem: Valine, leucine, and isoleucine metabolism